One subsystem of AGORA2 Streptococcus pneumoniae GA16121, a genome-scale metabolic model of Streptococcus pneumoniae GA16121, version 2.01: 11 reactions and 9 genes.

1. aspartate kinase, irreversible
   L-aspartate + ATP => 4-Phospho-L-aspartate + ADP  (cytosol)
   Genes: 760779.3.411.peg

2. aspartate-semialdehyde dehydrogenase, EC 1.2.1.11
   L-Aspartate 4-semialdehyde + NADP+ + phosphate <=> 4-Phospho-L-aspartate + H+ + NADPH  (cytosol)
   Genes: 760779.3.1121_2.peg

3. homoserine dehydrogenase (NADH), EC 1.1.1.3
   L-homoserine + NAD+ <=> L-Aspartate 4-semialdehyde + H+ + NADH  (cytosol)
   Genes: 760779.3.1275.peg

4. homoserine dehydrogenase (NADPH), EC 1.1.1.3
   L-homoserine + NADP+ <=> L-Aspartate 4-semialdehyde + H+ + NADPH  (cytosol)
   Genes: 760779.3.1275.peg

5. homoserine kinase, EC 2.7.1.39
   ATP + L-homoserine => ADP + H+ + O-phosphonato-L-homoserine(2-)  (cytosol)
   Genes: 760779.3.1274_6.peg

6. Threonine Synthase, EC 4.2.3.1
   H2O + O-phosphonato-L-homoserine(2-) => phosphate + L-threonine  (cytosol)
   Genes: 760779.3.2082.peg

7. L-Threonine Deaminase, EC 4.3.1.19
   L-threonine => 2-Oxobutanoate + Ammonium  (cytosol)
   Genes: 760779.3.445_1.peg or 760779.3.446_1.peg

8. 3-Phospho-D-glycerateNAD+ 2-oxidoreductase, EC 1.1.1.95
   3-Phospho-D-glycerate + NAD+ <=> 3-phosphonatooxypyruvate(3-) + H+ + NADH  (cytosol)

9. Phosphoserine Transaminase, EC 2.6.1.52
   3-phosphonatooxypyruvate(3-) + L-glutamate => 2-Oxoglutarate + O-Phospho-L-serine  (cytosol)

10. Phosphoserine Phosphatase (L-Serine), EC 3.1.3.3
   H2O + O-Phospho-L-serine => phosphate + L-serine  (cytosol)
   Genes: 760779.3.1017_4.peg

11. Glycine Hydroxymethyltransferase, Reversible, EC 2.1.2.1
   L-serine + 5,6,7,8-Tetrahydrofolate <=> Glycine + H2O + 5,10-Methylenetetrahydrofolate  (cytosol)
   Genes: 760779.3.1112.peg

Subsystem: Glycine, serine, alanine, and threonine metabolism